# Benzoate degradation - Tardiphaga sp. vice278
KEGG pathway tarc00362
Organism: Tardiphaga sp. vice278 (Prokaryotes > Bacteria > Alphaproteobacteria > Tardiphaga)
The steps and any description are KEGG's general ones. This genome's genes are matched to them by orthology.
Only part of this genome's gene assignments is listed here.
Class: Metabolism > Xenobiotics biodegradation and metabolism

[Reactions]
* 2-Oxo-2,3-dihydrofuran-5-acetate => 3-Oxoadipate. 2-Oxo-2,3-dihydrofuran-5-acetate + H2O <=> 3-Oxoadipate (R02991, EC 3.1.1.24). Catalysed by 3-oxoadipate enol-lactonase: pcaD (FNL53_18880).
* 3-Oxoadipyl-CoA => Succinyl-CoA + Acetyl-CoA. Succinyl-CoA + Acetyl-CoA <=> CoA + 3-Oxoadipyl-CoA (R00829, EC 2.3.1.174). Catalysed by 3-oxoadipyl-CoA thiolase: pcaF (FNL53_25915).
* Pimeloyl-CoA => 6-Carboxyhex-2-enoyl-CoA. Pimeloyl-CoA + NAD+ <=> 6-Carboxyhex-2-enoyl-CoA + NADH + H+ (R05311, EC 1.3.1.62). Catalysed by pimeloyl-CoA dehydrogenase large subunit: pimC (FNL53_23205); pimeloyl-CoA dehydrogenase small subunit: pimD (FNL53_23200).
* Glutaryl-CoA => Crotonoyl-CoA. Glutaryl-CoA + Electron-transferring flavoprotein <=> Crotonoyl-CoA + Reduced electron-transferring flavoprotein + CO2 (R02488, EC 1.3.8.6). Catalysed by glutaryl-CoA dehydrogenase: FNL53_06345.
